Pentose phosphate pathway - Polaribacter sp. ALD11
KEGG pathway poa00030
Organism: Polaribacter sp. ALD11 (Prokaryotes > Bacteria > Bacteroidota > Polaribacter)
Derived from the reference map by orthology, which does not show that the pathway is active here.
Only part of this genome's gene assignments is listed here.
Class: Metabolism > Carbohydrate metabolism

The pentose phosphate pathway is a process of glucose turnover that produces NADPH as reducing equivalents and pentoses as essential parts of nucleotides. There are two different phases in the pathway. One is irreversible oxidative phase in which glucose-6P is converted to ribulose-5P by oxidative decarboxylation, and NADPH is generated. The other is reversible non-oxidative phase in which phosphorylated sugars are interconverted to generate xylulose-5P, ribulose-5P, and ribose-5P. Phosphoribosyl pyrophosphate (PRPP) formed from ribose-5P is an activated compound used in the biosynthesis of histidine and purine/pyrimidine nucleotides. This pathway map also shows the Entner-Doudoroff pathway where 6-P-gluconate is dehydrated and then cleaved into pyruvate and glyceraldehyde-3P.

## Pentose phosphate pathway, non-oxidative phase, fructose-6P => ribose-5P (module M00007, complete in this genome)
1) D-Fructose 6-phosphate + D-Glyceraldehyde 3-phosphate <=> D-Erythrose 4-phosphate + D-Xylulose 5-phosphate (R01067, EC 2.2.1.1). Catalysed by transketolase: CW731_01635, CW731_03135.
2) D-Erythrose 4-phosphate + D-Fructose 6-phosphate <=> Sedoheptulose 7-phosphate + D-Glyceraldehyde 3-phosphate. Sedoheptulose 7-phosphate + D-Glyceraldehyde 3-phosphate <=> D-Erythrose 4-phosphate + D-Fructose 6-phosphate (R08575, EC 2.2.1.2). Catalysed by transaldolase: fsa (CW731_06020).
3) Sedoheptulose 7-phosphate + D-Glyceraldehyde 3-phosphate <=> D-Ribose 5-phosphate + D-Xylulose 5-phosphate (R01641, EC 2.2.1.1). Catalysed by transketolase: CW731_01635, CW731_03135.
4) D-Xylulose 5-phosphate <=> D-Ribulose 5-phosphate. D-Ribulose 5-phosphate <=> D-Xylulose 5-phosphate (R01529, EC 5.1.3.1). Catalysed by ribulose-phosphate 3-epimerase: CW731_12860.
5) D-Ribulose 5-phosphate <=> D-Ribose 5-phosphate. D-Ribose 5-phosphate <=> D-Ribulose 5-phosphate (R01056, EC 5.3.1.6). Catalysed by ribose 5-phosphate isomerase B: rpiB (CW731_10875).

## Pentose phosphate pathway (Pentose phosphate cycle) (module M00004, partly present)
1) beta-D-Glucose 6-phosphate => D-Glucono-1,5-lactone 6-phosphate. Reaction R02736 or R10907.
2) D-Glucono-1,5-lactone 6-phosphate => 6-Phospho-D-gluconate. D-Glucono-1,5-lactone 6-phosphate + H2O <=> 6-Phospho-D-gluconate (R02035, EC 3.1.1.31). Catalysed by 6-phosphogluconolactonase: CW731_07025.
3) 6-Phospho-D-gluconate => D-Ribulose 5-phosphate. Reaction R01528 or R10221.
4) D-Ribulose 5-phosphate <=> D-Xylulose 5-phosphate. Reaction R01529 (CW731_12860), as in step 4 of module M00007.
5) From the product of step 3: D-Ribulose 5-phosphate <=> D-Ribose 5-phosphate. Reaction R01056 (rpiB), as in step 5 of module M00007.
6) D-Ribose 5-phosphate + D-Xylulose 5-phosphate <=> Sedoheptulose 7-phosphate + D-Glyceraldehyde 3-phosphate. Reaction R01641 (CW731_01635, CW731_03135), as in step 3 of module M00007.
7) Sedoheptulose 7-phosphate + D-Glyceraldehyde 3-phosphate <=> D-Erythrose 4-phosphate + D-Fructose 6-phosphate. Reaction R08575 (fsa), as in step 2 of module M00007.
8) D-Erythrose 4-phosphate + D-Xylulose 5-phosphate <=> D-Fructose 6-phosphate + D-Glyceraldehyde 3-phosphate. Reaction R01067 (CW731_01635, CW731_03135), as in step 1 of module M00007.
9) D-Fructose 6-phosphate <=> alpha-D-Glucose 6-phosphate. alpha-D-Glucose 6-phosphate <=> D-Fructose 6-phosphate (R13199, EC 5.3.1.9). Catalysed by glucose-6-phosphate isomerase: CW731_09925.
10) alpha-D-Glucose 6-phosphate <=> beta-D-Glucose 6-phosphate (R02739, EC 5.3.1.9). Catalysed by glucose-6-phosphate isomerase: CW731_09925.

## Formaldehyde assimilation, ribulose monophosphate pathway (module M00345, partly present)
1) D-Ribulose 5-phosphate + Formaldehyde <=> D-arabino-Hex-3-ulose 6-phosphate. Reaction R05338.
2) D-arabino-Hex-3-ulose 6-phosphate <=> D-Fructose 6-phosphate. Reaction R05339.
3) D-Fructose 6-phosphate => D-Fructose 1,6-bisphosphate. ATP + D-Fructose 6-phosphate <=> ADP + D-Fructose 1,6-bisphosphate (R00756, EC 2.7.1.11). Catalysed by 6-phosphofructokinase 1: pfkA (CW731_15075).
4) D-Fructose 1,6-bisphosphate <=> D-Glyceraldehyde 3-phosphate. D-Fructose 1,6-bisphosphate <=> Glycerone phosphate + D-Glyceraldehyde 3-phosphate (R01068, EC 4.1.2.13). Catalysed by fructose-bisphosphate aldolase, class II: CW731_08705.

## Further reactions
- D-Ribose 5-phosphate <=> 5-Phospho-alpha-D-ribose 1-diphosphate. ATP + D-Ribose 5-phosphate <=> AMP + 5-Phospho-alpha-D-ribose 1-diphosphate (R01049, EC 2.7.6.1). Catalysed by ribose-phosphate pyrophosphokinase: CW731_10065.
- D-Glyceraldehyde 3-phosphate => 3-Phospho-D-glycerate. D-Glyceraldehyde 3-phosphate + NADP+ + H2O <=> 3-Phospho-D-glycerate + NADPH + H+ (R01058, EC 1.2.1.9). Catalysed by glyceraldehyde-3-phosphate dehydrogenase (NADP+): CW731_08985.
- D-Fructose 1,6-bisphosphate => D-Fructose 6-phosphate. D-Fructose 1,6-bisphosphate + H2O <=> D-Fructose 6-phosphate + Orthophosphate (R00762, EC 3.1.3.11). Catalysed by fructose-1,6-bisphosphatase I: CW731_12520.
- alpha-D-Glucose 6-phosphate <=> beta-D-Fructose 6-phosphate (R02740, EC 5.3.1.9). Catalysed by glucose-6-phosphate isomerase: CW731_09925.
- alpha-D-Ribose 1-phosphate <=> D-Ribose 5-phosphate (R01057, EC 5.4.2.2). Catalysed by phosphoglucomutase: CW731_06045.
- 2-Deoxy-D-ribose 5-phosphate <=> D-Glyceraldehyde 3-phosphate. 2-Deoxy-D-ribose 5-phosphate <=> D-Glyceraldehyde 3-phosphate + Acetaldehyde (R01066, EC 4.1.2.4). Catalysed by deoxyribose-phosphate aldolase: deoC (CW731_11455).

## Modules complete in this genome
- PRPP biosynthesis, ribose-5P => PRPP (M00005)
- Pentose phosphate pathway, non-oxidative phase, fructose-6P => ribose-5P (M00007)
